ec042 (PaulineGHG/aucomana): 5-methylbenzimidazolyl adenosylcobamide biosynthesis from adenosylcobinamide-GDP
Organism: an organism or community that the file does not name
3 reactions and 5 genes.

1. Nicotinate-nucleotide--dimethylbenzimidazole phosphoribosyltransferase
   β-nicotinate D-ribonucleotide + 5-methylbenzimidazole -> 5-methylbenzimidazole ribotide phosphate + nicotinate + H+  (cytosol)
   Genes: (EC042_1191) or (EC042_2229) or (EC042_1190)

2. cobalamin synthase
   adenosylcobinamide-GDP + 5-methylbenzimidazole ribotide phosphate -> Coα-[α-(5-methylbenzimidazolyl)]-Coβ-adenosylcobamide 5'-phosphate + GMP + H+  (cytosol)
   Genes: EC042_2230

3. alpha-ribazole phosphatase
   H2O + Coα-[α-(5-methylbenzimidazolyl)]-Coβ-adenosylcobamide 5'-phosphate -> Coα-[α-(5-methylbenzimidazolyl)]-Coβ-adenosylcobamide + phosphate  (cytosol)
   Genes: EC042_0673

Genes: EC042_1191, EC042_2229, EC042_1190, EC042_2230, EC042_0673